Pyrimidine synthesis in Collinsella aerofaciens ATCC 25986
Subsystem of AGORA 1.03 Collinsella aerofaciens ATCC 25986, a genome-scale metabolic model of Collinsella aerofaciens ATCC 25986. It holds 11 reactions and 13 genes.

1. Carbamoyl-Phosphate Synthase (Glutamine-Hydrolysing) (CBPS), EC 6.3.5.5
   2 ATP + L-glutamine + H2O + Bicarbonate → 2 ADP + Carbamoyl phosphate + L-glutamate(1-) + 2 H+ + phosphate  (cytosol)
   Genes: 411903.6.peg.1673 and 411903.6.peg.1674

2. aspartate carbamoyltransferase (ASPCT), EC 2.1.3.2
   L-aspartate(1-) + Carbamoyl phosphate → N-Carbamoyl-L-aspartate + H+ + phosphate  (cytosol)
   Genes: 411903.6.peg.1927

3. Dihydroorotase (DHORTS), EC 3.5.2.3
   (S)-dihydroorotate + H2O ⇌ N-Carbamoyl-L-aspartate + H+  (cytosol)
   Genes: 411903.6.peg.1928

4. CTP Synthase (Glutamine) (CTPS2), EC 6.3.4.2
   ATP + L-glutamine + H2O + UTP → ADP + CTP + L-glutamate(1-) + 2 H+ + phosphate  (cytosol)
   Genes: 411903.6.peg.308

5. dihydoorotic acid dehydrogenase (quinone8) (DHORD2)
   (S)-dihydroorotate + Ubiquinone-8 → Orotate + Ubiquinol-8  (cytosol)
   Genes: 411903.6.peg.1929 and 411903.6.peg.1930

6. Orotidine-5-phosphate pyrophosphate phosphoribosyltransferase (OROTPT)
   Orotate + 5-Phospho-alpha-D-ribose 1-diphosphate → Orotidine 5-phosphate + Diphosphate  (cytosol)
   Genes: 411903.6.peg.2060

7. Orotidine-5-Phosphate Decarboxylase (OMPDC), EC 4.1.1.23
   H+ + Orotidine 5-phosphate → CO2 + UMP  (cytosol)
   Genes: 411903.6.peg.1931

8. dihydroorotic acid (menaquinone-8) (DHORD5)
   (S)-dihydroorotate + Menaquinone 8 → Menaquinol 8 + Orotate  (cytosol)
   Genes: 411903.6.peg.1929 and 411903.6.peg.1930

9. Fumarate dependent DHORD (DHORDfum), EC 1.3.98.1
   (S)-dihydroorotate + Fumarate → Orotate + Succinate  (cytosol)

10. (S)-Dihydroorotateoxygen oxidoreductase (DHORDi), EC 1.3.99.11
   (S)-dihydroorotate + O2 → Hydrogen peroxide + Orotate  (cytosol)
   Genes: 411903.6.peg.1929 and 411903.6.peg.1930

11. yUMP synthetase (YUMPS)
   alpha-D-Ribose 5-phosphate + uracil ⇌ H2O + Pseudouridine 5-phosphate  (cytosol)
   Genes: (411903.6.peg.109 and 411903.6.peg.1190) or (411903.6.peg.1856 and 411903.6.peg.79)

Genes: 411903.6.peg.1927, 411903.6.peg.1673, 411903.6.peg.1674, 411903.6.peg.308, 411903.6.peg.1929, 411903.6.peg.1930, 411903.6.peg.1928, 411903.6.peg.1931, 411903.6.peg.2060, 411903.6.peg.109, 411903.6.peg.1190, 411903.6.peg.1856, 411903.6.peg.79